Membrane Lipid Metabolism in an organism or community that the file does not name
Subsystem of iEC042_1314 (pascalaldo/bigg_models_data), a genome-scale metabolic model of an organism or community that the file does not name. It holds 52 reactions and 15 genes.

reaction | equation | compartment | EC | gene rule | PMID
ACOAD1f: acyl-CoA dehydrogenase (butanoyl-CoA) | Butanoyl-CoA + FAD <=> FADH2 + Crotonoyl-CoA | cytosol | 1.3.3.6, 1.3.8.1, 1.3.8.7 | EC042_0238 | -
ECOAH1: 3-hydroxyacyl-CoA dehydratase (3-hydroxybutanoyl-CoA) | (S)-3-Hydroxybutanoyl-CoA <=> H2O + Crotonoyl-CoA | cytosol | 4.2.1.150, 4.2.1.17, 4.2.1.55 | EC042_4224 or EC042_2581 | -
ACOAD2f: acyl-CoA dehydrogenase (hexanoyl-CoA) | FAD + Hexanoyl-CoA (n-C6:0CoA) <=> FADH2 + trans-Hex-2-enoyl-CoA | cytosol | 1.3.99.3 | EC042_0238 | -
ECOAH2: 3-hydroxyacyl-CoA dehydratase (3-hydroxyhexanoyl-CoA) | (S)-3-Hydroxyhexanoyl-CoA <=> H2O + trans-Hex-2-enoyl-CoA | cytosol | 4.2.1.17, 4.2.1.74 | EC042_4224 or EC042_2581 | -
ACOAD3f: acyl-CoA dehydrogenase (octanoyl-CoA) | FAD + Octanoyl-CoA (n-C8:0CoA) <=> trans-Oct-2-enoyl-CoA + FADH2 | cytosol | 1.3.3.6, 1.3.8.7, 1.3.8.8 | EC042_0238 | -
ECOAH3: 3-hydroxyacyl-CoA dehydratase (3-hydroxyoctanoyl-CoA) | (S)-3-Hydroxyoctanoyl-CoA <=> H2O + trans-Oct-2-enoyl-CoA | cytosol | 4.2.1.17, 4.2.1.74 | EC042_4224 or EC042_2581 | -
ACOAD4f: acyl-CoA dehydrogenase (decanoyl-CoA) | FAD + Decanoyl-CoA (n-C10:0CoA) <=> FADH2 + trans-Dec-2-enoyl-CoA | cytosol | 1.3.99.3 | EC042_0238 | -
ECOAH4: 3-hydroxyacyl-CoA dehydratase (3-hydroxydecanoyl-CoA) | (S)-3-Hydroxydecanoyl-CoA <=> H2O + trans-Dec-2-enoyl-CoA | cytosol | 4.2.1.17, 4.2.1.74 | EC042_4224 or EC042_2581 | -
ACOAD5f: acyl-CoA dehydrogenase (dodecanoyl-CoA) | Dodecanoyl-CoA (n-C12:0CoA) + FAD <=> FADH2 + trans-Dodec-2-enoyl-CoA | cytosol | 1.3.3.6, 1.3.8.7, 1.3.8.8 | EC042_0238 | -
ECOAH5: 3-hydroxyacyl-CoA dehydratase (3-hydroxydodecanoyl-CoA) | (S)-3-Hydroxydodecanoyl-CoA <=> H2O + trans-Dodec-2-enoyl-CoA | cytosol | 4.2.1.17, 4.2.1.74 | EC042_4224 or EC042_2581 | -
ACOAD6f: acyl-CoA dehydrogenase (tetradecanoyl-CoA) | Tetradecanoyl-CoA (n-C14:0CoA) + FAD <=> FADH2 + trans-Tetradec-2-enoyl-CoA | cytosol | 1.3.3.6, 1.3.8.7, 1.3.8.8 | EC042_0238 | -
CTECOAI6: 3-cis-2-trans-enoyl-CoA isomerase | Tetradecenoyl-CoA (n-C14:1CoA) <=> trans-Tetradec-2-enoyl-CoA | cytosol | 5.3.3.8 | EC042_4224 | -
ECOAH6: 3-hydroxyacyl-CoA dehydratase (3-hydroxytetradecanoyl-CoA) | (S)-3-Hydroxytetradecanoyl-CoA <=> trans-Tetradec-2-enoyl-CoA + H2O | cytosol | 4.2.1.17, 4.2.1.74 | EC042_4224 or EC042_2581 | -
ACOAD8f: acyl-CoA dehydrogenase (octadecanoyl-CoA) | Stearoyl-CoA (n-C18:0CoA) + FAD <=> FADH2 + trans-Octadec-2-enoyl-CoA | cytosol | - | EC042_0238 | -
CTECOAI8: 3-cis-2-trans-enoyl-CoA isomerase | Octadecenoyl-CoA (n-C18:1CoA) <=> trans-Octadec-2-enoyl-CoA | cytosol | 5.3.3.8 | EC042_4224 | -
ECOAH8: 3-hydroxyacyl-CoA dehydratase (3-hydroxyoctadecanoyl-CoA) | (S)-3-Hydroxyoctadecanoyl-CoA <=> H2O + trans-Octadec-2-enoyl-CoA | cytosol | 4.2.1.134, 4.2.1.17 | EC042_4224 or EC042_2581 | -
CTECOAI7: 3-cis-2-trans-enoyl-CoA isomerase | Hexadecenoyl-CoA (n-C16:1CoA) <=> trans-Hexadec-2-enoyl-CoA | cytosol | 5.3.3.8 | EC042_4224 | -
ACOAD7f: acyl-CoA dehydrogenase (hexadecanoyl-CoA) | FAD + Palmitoyl-CoA (n-C16:0CoA) <=> FADH2 + trans-Hexadec-2-enoyl-CoA | cytosol | 1.3.3.6, 1.3.8.7, 1.3.8.8 | EC042_0238 | -
ECOAH7: 3-hydroxyacyl-CoA dehydratase (3-hydroxyhexadecanoyl-CoA) | (S)-3-Hydroxyhexadecanoyl-CoA <=> H2O + trans-Hexadec-2-enoyl-CoA | cytosol | 4.2.1.17, 4.2.1.74 | EC042_4224 or EC042_2581 | -
ODECOAI: Octadecenoyl coa cis trans isomerization | Octadecenoyl-CoA (n-C18:1CoA) => trans-Octadec-2-enoyl-CoA | cytosol | - | EC042_4224 | -
HDCOAI: hexadecenoyl coa cis trans isomerization | Hexadecenoyl-CoA (n-C16:1CoA) => trans-Hexadec-2-enoyl-CoA | cytosol | - | EC042_4224 | -
TDECOAI: tetradecenoyl coa cis trans isomerization | Tetradecenoyl-CoA (n-C14:1CoA) => trans-Tetradec-2-enoyl-CoA | cytosol | - | EC042_4224 | -
ACACT1r: acetyl-CoA C-acetyltransferase | 2 Acetyl-CoA <=> Acetoacetyl-CoA + CoA | cytosol | 2.3.1.9 | EC042_2465 or EC042_2582 or EC042_4223 | -
HACD1: 3-hydroxyacyl-CoA dehydrogenase (acetoacetyl-CoA) | Acetoacetyl-CoA + NADH + H+ <=> NAD+ + (S)-3-Hydroxybutanoyl-CoA | cytosol | 1.1.1.35 | EC042_4224 or EC042_2581 | -
HACD1i: 3 hydroxyacyl CoA dehydrogenase acetoacetyl CoA | NAD+ + (S)-3-Hydroxybutanoyl-CoA => Acetoacetyl-CoA + NADH + H+ | cytosol | 1.1.1.35 | EC042_4224 or EC042_2581 | -
ACACT2r: acetyl-CoA C-acyltransferase (butanoyl-CoA) (r) | Acetyl-CoA + Butanoyl-CoA <=> 3-Oxohexanoyl-CoA + CoA | cytosol | 2.3.1.16, 2.3.1.9 | EC042_2582 or EC042_4223 | -
HACD2: 3-hydroxyacyl-CoA dehydrogenase (3-oxohexanoyl-CoA) | NADH + H+ + 3-Oxohexanoyl-CoA <=> NAD+ + (S)-3-Hydroxyhexanoyl-CoA | cytosol | 1.1.1.211, 1.1.1.35 | EC042_4224 or EC042_2581 | -
HACD2i: 3 hydroxyacyl CoA dehydrogenase 3 oxohexanoyl CoA | NAD+ + (S)-3-Hydroxyhexanoyl-CoA => H+ + NADH + 3-Oxohexanoyl-CoA | cytosol | 1.1.1.211, 1.1.1.35 | EC042_4224 or EC042_2581 | -
ACACT3r: acetyl-CoA C-acyltransferase (hexanoyl-CoA) (r) | Hexanoyl-CoA (n-C6:0CoA) + Acetyl-CoA <=> CoA + 3-Oxooctanoyl-CoA | cytosol | 2.3.1.9 | EC042_2582 or EC042_4223 | -
HACD3: 3-hydroxyacyl-CoA dehydrogenase (3-oxooctanoyl-CoA) | NADH + H+ + 3-Oxooctanoyl-CoA <=> NAD+ + (S)-3-Hydroxyoctanoyl-CoA | cytosol | 1.1.1.211, 1.1.1.35 | EC042_4224 or EC042_2581 | -
HACD3i: 3 hydroxyacyl CoA dehydrogenase 3 oxooctanoyl CoA | NAD+ + (S)-3-Hydroxyoctanoyl-CoA => NADH + H+ + 3-Oxooctanoyl-CoA | cytosol | 1.1.1.211, 1.1.1.35 | EC042_2581 or EC042_4224 | -
ACACT4r: acetyl-CoA C-acyltransferase (octanoyl-CoA) (r) | Acetyl-CoA + Octanoyl-CoA (n-C8:0CoA) <=> 3-Oxodecanoyl-CoA + CoA | cytosol | 2.3.1.16, 2.3.1.9 | EC042_2582 or EC042_4223 | -
HACD4: 3-hydroxyacyl-CoA dehydrogenase (3-oxodecanoyl-CoA) | 3-Oxodecanoyl-CoA + NADH + H+ <=> NAD+ + (S)-3-Hydroxydecanoyl-CoA | cytosol | 1.1.1.211, 1.1.1.35 | EC042_4224 or EC042_2581 | -
HACD4i: 3 hydroxyacyl CoA dehydrogenase 3 oxodecanoyl CoA | NAD+ + (S)-3-Hydroxydecanoyl-CoA => 3-Oxodecanoyl-CoA + NADH + H+ | cytosol | 1.1.1.211, 1.1.1.35 | EC042_4224 or EC042_2581 | -
ACACT5r: acetyl-CoA C-acyltransferase (decanoyl-CoA) (r) | Acetyl-CoA + Decanoyl-CoA (n-C10:0CoA) <=> CoA + 3-Oxododecanoyl-CoA | cytosol | 2.3.1.9 | EC042_2582 or EC042_4223 | -
HACD5: 3-hydroxyacyl-CoA dehydrogenase (3-oxododecanoyl-CoA) | NADH + 3-Oxododecanoyl-CoA + H+ <=> (S)-3-Hydroxydodecanoyl-CoA + NAD+ | cytosol | 1.1.1.211, 1.1.1.35 | EC042_4224 or EC042_2581 | -
HACD5i: 3 hydroxyacyl CoA dehydrogenase 3 oxododecanoyl CoA | (S)-3-Hydroxydodecanoyl-CoA + NAD+ => NADH + 3-Oxododecanoyl-CoA + H+ | cytosol | 1.1.1.211, 1.1.1.35 | EC042_4224 or EC042_2581 | -
ACACT6r: acetyl-CoA C-acyltransferase (dodecanoyl-CoA) (r) | Dodecanoyl-CoA (n-C12:0CoA) + Acetyl-CoA <=> CoA + 3-Oxotetradecanoyl-CoA | cytosol | 2.3.1.16, 2.3.1.9 | EC042_2582 or EC042_4223 | -
HACD6: 3-hydroxyacyl-CoA dehydrogenase (3-oxotetradecanoyl-CoA) | NADH + 3-Oxotetradecanoyl-CoA + H+ <=> NAD+ + (S)-3-Hydroxytetradecanoyl-CoA | cytosol | 1.1.1.211, 1.1.1.35 | EC042_4224 or EC042_2581 | -
HACD6i: 3 hydroxyacyl CoA dehydrogenase 3 oxotetradecanoyl CoA | (S)-3-Hydroxytetradecanoyl-CoA + NAD+ => NADH + 3-Oxotetradecanoyl-CoA + H+ | cytosol | 1.1.1.211, 1.1.1.35 | EC042_4224 or EC042_2581 | -
ACACT7r: acetyl-CoA C-acyltransferase (tetradecanoyl-CoA) (r) | Tetradecanoyl-CoA (n-C14:0CoA) + Acetyl-CoA <=> 3-Oxohexadecanoyl-CoA + CoA | cytosol | 2.3.1.155, 2.3.1.16, 2.3.1.9 | EC042_2582 or EC042_4223 | -
HACD7: 3-hydroxyacyl-CoA dehydrogenase (3-oxohexadecanoyl-CoA) | 3-Oxohexadecanoyl-CoA + NADH + H+ <=> NAD+ + (S)-3-Hydroxyhexadecanoyl-CoA | cytosol | 1.1.1.211, 1.1.1.35 | EC042_4224 or EC042_2581 | -
HACD7i: 3 hydroxyacyl CoA dehydrogenase 3 oxohexadecanoyl CoA | NAD+ + (S)-3-Hydroxyhexadecanoyl-CoA => 3-Oxohexadecanoyl-CoA + NADH + H+ | cytosol | 1.1.1.211, 1.1.1.35 | EC042_4224 or EC042_2581 | -
ACACT8r: acetyl-CoA acyltransferase (hexadecanoyl-CoA), (r) | CoA + 3-Oxooctadecanoyl-CoA <=> Palmitoyl-CoA (n-C16:0CoA) + Acetyl-CoA | cytosol | - | EC042_2582 or EC042_4223 | -
ACCOAC: acetyl-CoA carboxylase | Acetyl-CoA + Bicarbonate + ATP => ADP + Malonyl-CoA + Phosphate + H+ | cytosol | 6.4.1.2 | EC042_0183 and EC042_2557 and EC042_3538 and EC042_3539 | -
MCOATA: Malonyl-CoA-ACP transacylase | acyl carrier protein + Malonyl-CoA <=> CoA + Malonyl-[acyl-carrier protein] | cytosol | 2.3.1.-, 2.3.1.0, 2.3.1.39 | EC042_1164 and EC042_1162 | -
KAS14: beta-ketoacyl-ACP synthase | Malonyl-[acyl-carrier protein] + Acetyl-ACP + H+ => acyl carrier protein + CO2 + Acetoacetyl-ACP | cytosol | 2.3.1.-, 2.3.1.179, 2.3.1.180 | EC042_2564 or EC042_1165 | -
ACOATA: Acetyl-CoA ACP transacylase | Acetyl-CoA + acyl carrier protein <=> CoA + Acetyl-ACP | cytosol | 2.3.1.-, 2.3.1.179, 2.3.1.180 | EC042_1164 and EC042_1161 | -
KAS15: beta-ketoacyl-ACP synthase (2) | Acetyl-CoA + Malonyl-[acyl-carrier protein] + H+ => CoA + CO2 + Acetoacetyl-ACP | cytosol | 2.3.1.180 | EC042_1161 | -
MACPD: Malonyl-ACP decarboxylase | Malonyl-[acyl-carrier protein] + H+ => CO2 + Acetyl-ACP | cytosol | 2.3.1, 4.1.1.87 | EC042_2564 | -
HACD8: 3-hydroxyacyl-CoA dehydrogenase (3-oxooctadecanoyl-CoA), peroxisomal | 3-Oxooctadecanoyl-CoA + NADH + H+ <=> NAD+ + (S)-3-Hydroxyoctadecanoyl-CoA | cytosol | 1.1.1.35 | EC042_4224 or EC042_2581 | -
HACD8i: 3 hydroxyacyl CoA dehydrogenase 3 oxooctadecanoyl CoA | NAD+ + (S)-3-Hydroxyoctadecanoyl-CoA => NADH + 3-Oxooctadecanoyl-CoA + H+ | cytosol | 1.1.1.35 | EC042_4224 or EC042_2581 | -

Genes: EC042_2465, EC042_2582, EC042_4223, EC042_0183, EC042_2557, EC042_3538, EC042_3539, EC042_0238, EC042_1164, EC042_1161, EC042_4224, EC042_2581, EC042_2564, EC042_1165, EC042_1162